Phenylpropanoid biosynthesis in Escherichia coli M718
Subsystem of AGORA2 Escherichia coli M718, a genome-scale metabolic model of Escherichia coli M718, version 2.01. It holds 4 reactions and 2 genes.

1. Coniferyl aldehyde:NADP oxidoreductase
   Coniferaldehyde + H2O + NADP+ ⇌ Ferulate + 2 H+ + NADPH  (cytosol)
   Genes: WP_000173196.1 or ECJG_RS17470

2. Coniferyl aldehyde:NAD oxidoreductase
   Coniferaldehyde + H2O + NAD+ ⇌ Ferulate + 2 H+ + NADH  (cytosol)
   Genes: WP_000173196.1 or ECJG_RS17470

3. sinapoyl aldehyde:NADP oxidoreductase
   H2O + NADP+ + Sinapaldehyde ⇌ 2 H+ + NADPH + Sinapate  (cytosol)
   Genes: WP_000173196.1 or ECJG_RS17470

4. sinapoyl aldehyde:NAD oxidoreductase
   H2O + NAD+ + Sinapaldehyde ⇌ 2 H+ + NADH + Sinapate  (cytosol)
   Genes: ECJG_RS17470 or WP_000173196.1

Genes: WP_000173196.1, ECJG_RS17470